# One carbon pool by folate - Leptospira biflexa serovar Patoc Patoc 1 (Ames)
KEGG pathway lbf00670
Organism: Leptospira biflexa serovar Patoc Patoc 1 (Ames) (Prokaryotes > Bacteria > Spirochaetota > Leptospira)
Projected from a reference pathway through KEGG orthologs, so not all of it need apply to this organism.
Class: Metabolism > Metabolism of cofactors and vitamins

C1-unit interconversion, prokaryotes (module M00140, partly present)
Step 1: Tetrahydrofolate <=> 5,10-Methylenetetrahydrofolate. 5,10-Methylenetetrahydrofolate + Glycine + H2O <=> Tetrahydrofolate + L-Serine (R00945, EC 2.1.2.1). Catalysed by glycine hydroxymethyltransferase: glyA (LBF_0974).
Step 2: 5,10-Methylenetetrahydrofolate <=> 5,10-Methenyltetrahydrofolate. 5,10-Methylenetetrahydrofolate + NADP+ <=> 5,10-Methenyltetrahydrofolate + NADPH (R01220, EC 1.5.1.5). Catalysed by methylenetetrahydrofolate dehydrogenase (NADP+) / methenyltetrahydrofolate cyclohydrolase: folD (LBF_1670).
Step 3: 5,10-Methenyltetrahydrofolate <=> 10-Formyltetrahydrofolate. 5,10-Methenyltetrahydrofolate + H2O <=> 10-Formyltetrahydrofolate + H+ (R01655, EC 3.5.4.9). Catalysed by methylenetetrahydrofolate dehydrogenase (NADP+) / methenyltetrahydrofolate cyclohydrolase: folD.
Step 4: 10-Formyltetrahydrofolate <=> Tetrahydrofolate. Reaction R00943. No gene is listed for this step.

Methionine degradation (module M00035, partly present)
Step 1: L-Methionine => S-Adenosyl-L-methionine. Orthophosphate + Diphosphate + S-Adenosyl-L-methionine <=> ATP + L-Methionine + H2O (R00177, EC 2.5.1.6). Catalysed by S-adenosylmethionine synthetase: metK (LBF_2866).
Step 2: S-Adenosyl-L-methionine => S-Adenosyl-L-homocysteine. Reaction R04858. No gene is listed for this step.
Step 3: S-Adenosyl-L-homocysteine => L-Homocysteine. S-Adenosyl-L-homocysteine + H2O <=> Adenosine + L-Homocysteine (R00192, EC 3.13.2.1). Catalysed by adenosylhomocysteinase: sahH (LBF_4178).
Step 4: L-Serine + L-Homocysteine => L-Cystathionine. Reaction R01290. No gene is listed for this step.

Further reactions
Betaine aldehyde => Betaine. Betaine aldehyde + NAD+ + H2O <=> Betaine + NADH + 2 H+ (R02565, EC 1.2.1.8). Catalysed by betaine-aldehyde dehydrogenase: LBF_2575.
Betaine aldehyde => Betaine. Betaine aldehyde + NADP+ + H2O <=> Betaine + NADPH + 2 H+ (R02566, EC 1.2.1.8). Catalysed by betaine-aldehyde dehydrogenase: LBF_2575.
5-Methyltetrahydrofolate <=> Tetrahydrofolate. 5-Methyltetrahydrofolate + L-Homocysteine <=> Tetrahydrofolate + L-Methionine (R00946, EC 2.1.1.13). Catalysed by 5-methyltetrahydrofolate--homocysteine methyltransferase: metH (LBF_4176).
Tetrahydrofolate <=> 5,10-Methylenetetrahydrofolate. [Protein]-S8-aminomethyldihydrolipoyllysine + Tetrahydrofolate <=> Dihydrolipoylprotein + 5,10-Methylenetetrahydrofolate + Ammonia (R04125, EC 2.1.2.10). Catalysed by glycine cleavage system T protein (aminomethyltransferase): gcvT (LBF_3076).
5,10-Methylenetetrahydrofolate <=> Tetrahydrofolate. 5,10-Methylenetetrahydrofolate + dUMP + NADPH + H+ <=> Tetrahydrofolate + dTMP + NADP+ (R06613, EC 2.1.1.148). Catalysed by thymidylate synthase (FAD): LBF_3186.
5,10-Methylenetetrahydrofolate => 5-Methyltetrahydrofolate. 5-Methyltetrahydrofolate + NAD+ <=> 5,10-Methylenetetrahydrofolate + NADH + H+ (R07168, EC 1.5.1.54). Catalysed by methylenetetrahydrofolate reductase (NADH): metF (LBF_3162).
5,10-Methenyltetrahydrofolate => Folinic acid. Folinic acid <=> 5,10-Methenyltetrahydrofolate + H2O (R02300, EC 2.1.2.10). Catalysed by glycine cleavage system T protein (aminomethyltransferase): gcvT.
Folinic acid => 5,10-Methenyltetrahydrofolate. ATP + Folinic acid + H+ <=> ADP + Orthophosphate + 5,10-Methenyltetrahydrofolate (R02301, EC 6.3.3.2). Catalysed by 5-formyltetrahydrofolate cyclo-ligase: LBF_2326.
5,10-Methenyltetrahydrofolate => Tetrahydrofolate. 5'-Phosphoribosylglycinamide + 5,10-Methenyltetrahydrofolate + H2O <=> 5'-Phosphoribosyl-N-formylglycinamide + Tetrahydrofolate (R04326, EC 2.1.2.2). Catalysed by phosphoribosylglycinamide formyltransferase 1: purN (LBF_1417).
10-Formyltetrahydrofolate <=> Tetrahydrofolate. 10-Formyltetrahydrofolate + 5'-Phosphoribosylglycinamide <=> Tetrahydrofolate + 5'-Phosphoribosyl-N-formylglycinamide (R04325, EC 2.1.2.2). Catalysed by phosphoribosylglycinamide formyltransferase 1: purN.
10-Formyltetrahydrofolate <=> Tetrahydrofolate. 10-Formyltetrahydrofolate + 1-(5'-Phosphoribosyl)-5-amino-4-imidazolecarboxamide <=> Tetrahydrofolate + 1-(5'-Phosphoribosyl)-5-formamido-4-imidazolecarboxamide (R04560, EC 2.1.2.3). Catalysed by phosphoribosylaminoimidazolecarboxamide formyltransferase / IMP cyclohydrolase: purH (LBF_1416).

Other genes on the map
gcvP (LBF_3078): Glycine dehydrogenase (decarboxylating), protein P [K00281; EC 1.4.4.2]
lpdA-1 (LBF_1023): Dihydrolipoamide dehydrogenase [K00382; EC 1.8.1.4]
lpdA-2 (LBF_2820): Dihydrolipoamide dehydrogenase [K00382; EC 1.8.1.4]
gcvH (LBF_3077): Glycine dehydrogenase (decarboxylating), protein H [K02437]

Modules complete in this genome
Glycine cleavage system (M00621)
